Valine, leucine, and isoleucine metabolism in Escherichia coli KTE104
Subsystem of AGORA2 Escherichia coli KTE104, a genome-scale metabolic model of Escherichia coli KTE104, version 2.01. It holds 32 reactions and 40 genes.

1. acyl-CoA dehydrogenase (Isobutiryl-CoA) (ACOADH2), EC 1.3.8.1
   2 isobutyryl-CoA(4-) + O2 => 2 2-Methylprop-2-enoyl-CoA + 2 H2O  (cytosol)
   Genes: WI5_RS04755
   MetaNetX MNXR428

2. L-2-aminohexanedioate:L-cysteine:L-valine ligase (AMP-forming, valine-inverting) (AHCVL)
   L-2-aminoadipate(1-) + 3 ATP + L-cysteine + H2O + L-valine <=> 3 AMP + delta(L-2-Aminoadipyl)-L-cysteinyl-D-valine + 3 H+ + 3 Diphosphate  (cytosol)
   Genes: WP_000593256.1

3. (2S)-alpha-Leucine 2,3-aminomutase (ALAM)
   L-leucine <=> (3R)-beta-Leucine  (cytosol)
   Genes: WP_001298341.1 or WI5_RS13105

4. dihydroxy-acid dehydratase (2,3-dihydroxy-3-methylbutanoate) (DHAD1), EC 4.2.1.9
   (R)-2,3-Dihydroxy-3-methylbutanoate => 3-methyl-2-oxobutanoate + H2O  (cytosol)
   Genes: 1169372.3.4017.peg or 1169372.3.4611.peg
   MetaNetX MNXR68691

5. 3-methyl-2-oxobutanoate synthase (3MOBS), EC 2.3.3.13, 4.1.3.12
   3-Carboxy-3-hydroxy-4-methylpentanoate + CoA + H+ <=> 3-methyl-2-oxobutanoate + Acetyl-CoA + H2O  (cytosol)
   Genes: 1169372.3.74.peg
   MetaNetX MNXR3135

6. Valine Transaminase (VALTA), EC 2.6.1.42, 2.6.1.6
   2-Oxoglutarate + L-valine <=> 3-methyl-2-oxobutanoate + L-glutamate  (cytosol)
   Genes: 1169372.3.4016_18.peg
   KEGG R01214; MetaNetX MNXR96230

7. Valine-pyruvate aminotransferase, reversible (VPAMTr), EC 2.6.1.66
   Pyruvate + L-valine <=> 3-methyl-2-oxobutanoate + L-alanine  (cytosol)
   Genes: 1169372.3.3824.peg
   MetaNetX MNXR5342

8. Isoleucine Transaminase (ILETA), EC 2.6.1.42
   2-Oxoglutarate + L-isoleucine <=> 3-methyl-2-oxopentanoate + L-glutamate  (cytosol)
   Genes: 1169372.3.4016_18.peg
   Rhea 24804; KEGG R02199; MetaNetX MNXR96228

9. 2-oxoisovalerate dehydrogenase (acylating; 3-methyl-2-oxopentanoate) (OIVD3), EC 1.2.1.25
   3-methyl-2-oxopentanoate + CoA + NAD+ => 2-methylbutanoyl-CoA(4-) + CO2 + NADH  (cytosol)
   MetaNetX MNXR79602

10. (S)-2-methylbutanoyl-CoA:oxygen 2,3-oxidoreductase (ACOAD20), EC 1.3.8.1
   2 2-methylbutanoyl-CoA(4-) + O2 => 2 2-methylcrotonoyl-CoA(4-) + 2 H2O  (cytosol)
   Genes: WI5_RS04755
   MetaNetX MNXR79601

11. Leucine Transaminase (LEUTA), EC 2.6.1.42, 2.6.1.6, 2.6.1.67
   2-Oxoglutarate + L-leucine <=> 4-methyl-2-oxopentanoate + L-glutamate  (cytosol)
   Genes: 1169372.3.4016_18.peg
   Rhea 18324; KEGG R01090; MetaNetX MNXR96229

12. 2-oxoisovalerate dehydrogenase (acylating; 4-methyl-2-oxopentaoate) (OIVD1r), EC 1.2.1.25
   4-methyl-2-oxopentanoate + CoA + NAD+ <=> CO2 + Isovaleryl-CoA + NADH  (cytosol)
   MetaNetX MNXR3955

13. 3 hydroxyisobutyrate dehydrogenase (HIBD), EC 1.1.1.31
   3-hydroxy-2-methylpropanoate + NAD+ => 2-methyl-3-oxopropanoate + H+ + NADH  (cytosol)
   Genes: WI5_RS04840 or WI5_RS12750
   MetaNetX MNXR2960

14. (2R,3S)-3-methylmalate:NAD+ oxidoreductase (IPMD2)
   D-erythro-3-Methylmalate + NAD+ => 2-Oxobutanoate + CO2 + NADH  (cytosol)
   Genes: 1169372.3.73.peg

15. (S)-2-Aceto-2-hydroxybutanoate pyruvate-lyase (carboxylating) (ACHBPL), EC 2.2.1.6
   2-Oxobutanoate + Hydroxy ethyl Thiamin diphosphate <=> (S)-2-Aceto-2-hydroxybutanoate + Thiamine diphosphate  (cytosol)
   Genes: 1169372.3.3931_7.peg or 1169372.3.3932_6.peg or 1169372.3.4014_6.peg or 1169372.3.4015_7.peg or 1169372.3.77_6.peg or 1169372.3.78_7.peg
   MetaNetX MNXR79679

16. (S)-2-Aceto-2-hydroxybutanoate isomerase (2AHBUTI), EC 1.1.1.86, 5.4.99.3
   (S)-2-Aceto-2-hydroxybutanoate <=> (R)-3-Hydroxy-3-methyl-2-oxopentanoate  (cytosol)
   Genes: (WI5_RS05280 or WP_000024951.1) or (WI5_RS05280 or WP_000024951.1)
   MetaNetX MNXR76597

17. (R)-2,3-Dihydroxy-3-methylpentanoate:NADP+ oxidoreductase (23DHMPO), EC 1.1.1.86
   (R)-2,3-Dihydroxy-3-methylpentanoate + NADP+ <=> (R)-3-Hydroxy-3-methyl-2-oxopentanoate + H+ + NADPH  (cytosol)
   Genes: (WI5_RS05280 or WP_000024951.1) or (WI5_RS05280 or WP_000024951.1)
   MetaNetX MNXR83171

18. ketol-acid reductoisomerase (2-Acetolactate) (KARA2), EC 1.1.1.86
   (S)-2-Aceto-2-hydroxybutanoate + H+ + NADPH <=> (R)-2,3-Dihydroxy-3-methylpentanoate + NADP+  (cytosol)
   Genes: 1169372.3.4020.peg

19. Dihydroxy-acid dehydratase (2,3-dihydroxy-3-methylpentanoate) (DHAD2), EC 4.2.1.9
   (R)-2,3-Dihydroxy-3-methylpentanoate => 3-methyl-2-oxopentanoate + H2O  (cytosol)
   Genes: 1169372.3.4017.peg or 1169372.3.4611.peg
   MetaNetX MNXR79704

20. pyruvatethiamin diphosphate acetaldehydetransferase (ACLS_a), EC 2.2.1.6
   H+ + Pyruvate + Thiamine diphosphate => CO2 + Hydroxy ethyl Thiamin diphosphate  (cytosol)
   Genes: ((WI5_RS05725 or WI5_RS17405 or WI5_RS05305 or WP_001252744.1) and (WI5_RS05720 or WI5_RS17410 or WI5_RS05310)) or (WI5_RS17220 or WP_000003820.1) or (WP_000751609.1 or WP_000168473.1)
   MetaNetX MNXR73600

21. 2-Acetolactate pyruvate-lyase (carboxylating) (ACLS_b), EC 2.2.1.6
   (S)-2-Acetolactate + Thiamine diphosphate <=> Hydroxy ethyl Thiamin diphosphate + Pyruvate  (cytosol)
   Genes: 1169372.3.3931_7.peg or 1169372.3.3932_6.peg or 1169372.3.4014_6.peg or 1169372.3.4015_7.peg or 1169372.3.77_6.peg or 1169372.3.78_7.peg
   MetaNetX MNXR70454

22. acetolactate synthase (ACLS), EC 2.2.1.6
   H+ + 2 Pyruvate => (S)-2-Acetolactate + CO2  (cytosol)
   Genes: WP_000751609.1 or WP_000168473.1
   MetaNetX MNXR68259

23. (S)-2-Acetolactate isomerase (ALACI), EC 5.4.99.3, 1.1.1.86
   (S)-2-Acetolactate <=> 2-Oxo-3-hydroxyisovalerate  (cytosol)
   Genes: 1169372.3.4020.peg
   MetaNetX MNXR74397

24. ketol-acid reductoisomerase (2,3-dihydroxy-3-methylbutanoate) (KARA3), EC 1.1.1.86
   (R)-2,3-Dihydroxy-3-methylbutanoate + NADP+ <=> 2-Oxo-3-hydroxyisovalerate + H+ + NADPH  (cytosol)
   Genes: 1169372.3.4020.peg
   MetaNetX MNXR74267

25. ketol-acid reductoisomerase (2,3-dihydroxy-3-methylbutanoate) (KARA1), EC 1.1.1.86
   (R)-2,3-Dihydroxy-3-methylbutanoate + NADP+ <=> (S)-2-Acetolactate + H+ + NADPH  (cytosol)
   Genes: 1169372.3.4020.peg
   MetaNetX MNXR69294

26. Lipoamide synthase (LPAMS), EC 1.2.4.1
   S-Acetyldihydrolipoamide + Thiamine diphosphate => Hydroxy ethyl Thiamin diphosphate + lipoamide  (cytosol)
   Genes: WI5_RS17220 or WP_000003820.1
   MetaNetX MNXR79609

27. 3-isopropylmalate dehydrogenase (EC 1.1.1.85) (IPMDr)
   3-Carboxy-2-hydroxy-4-methylpentanoate + NAD+ <=> 3-Carboxy-4-methyl-2-oxopentanoate + H+ + NADH  (cytosol)
   Genes: 1169372.3.73.peg
   MetaNetX MNXR3132

28. 2-Oxo-4-methyl-3-carboxypentanoate decarboxylation (OMCDC), EC 1.1.1.85
   3-Carboxy-4-methyl-2-oxopentanoate + H+ => 4-methyl-2-oxopentanoate + CO2  (cytosol)
   MetaNetX MNXR3962

29. 3-isopropylmalate dehydratase (IPPMIa), EC 4.2.1.33
   3-Carboxy-2-hydroxy-4-methylpentanoate <=> 2-Isopropylmaleate + H2O  (cytosol)
   Genes: 1169372.3.71_16.peg or 1169372.3.72_15.peg
   MetaNetX MNXR3134

30. 2-isopropylmalate hydratase (IPPMIb), EC 4.2.1.33
   2-Isopropylmaleate + H2O <=> 3-Carboxy-3-hydroxy-4-methylpentanoate  (cytosol)
   Genes: 1169372.3.71_16.peg or 1169372.3.72_15.peg
   MetaNetX MNXR3133

31. 2-Methylacetyl-CoA thiolase (MACCOAT), EC 2.3.1.16
   2-methylacetoacetyl-CoA(4-) + CoA => Acetyl-CoA + Propanoyl-CoA  (cytosol)
   Genes: WP_001535471.1 or WP_000438711.1 or WI5_RS04845 or WI5_RS12745
   MetaNetX MNXR342

32. (2R,3S)-2-methylmalyl-CoA hydro-lyase (2-methylfumaryl-CoA-forming) (MMCOAHL)
   L-erythro-3-Methylmalyl-CoA <=> H2O + H+ + Mesaconyl-CoA  (cytosol)
   Genes: WI5_RS04840 or WP_001468300.1 or WP_001059068.1 or WI5_RS12750

Genes: WI5_RS05280, WP_000024951.1, 1169372.3.74.peg, 1169372.3.3931_7.peg, 1169372.3.3932_6.peg, 1169372.3.4014_6.peg, 1169372.3.4015_7.peg, 1169372.3.77_6.peg, 1169372.3.78_7.peg, WP_000751609.1, WP_000168473.1, WI5_RS05725, WI5_RS17405, WI5_RS05305, WP_001252744.1, WI5_RS05720, WI5_RS17410, WI5_RS05310, WI5_RS17220, WP_000003820.1, WI5_RS04755, WP_000593256.1, 1169372.3.4020.peg, WP_001298341.1, WI5_RS13105, 1169372.3.4017.peg, 1169372.3.4611.peg, WI5_RS04840, WI5_RS12750, 1169372.3.4016_18.peg, 1169372.3.73.peg, 1169372.3.71_16.peg, 1169372.3.72_15.peg, WP_001535471.1, WP_000438711.1, WI5_RS04845, WI5_RS12745, WP_001468300.1, WP_001059068.1, 1169372.3.3824.peg